ROS detoxification in Homo sapiens
Subsystem of blankName (saracardoso/Metabolic_Models), a genome-scale metabolic model of Homo sapiens. It holds 10 reactions and 4 genes.

reaction | equation | compartment | EC | gene rule | PMID
MAR03960 | 2 H+ + 2 O2- -> H2O2 + O2 | cytosol | 1.15.1.1 | SOD3 or SOD2 or SOD1 | 17603022, 6240978, 7876265
MAR03980 | 2 H2O2 -> 2 H2O + O2 | cytosol | 1.11.1.6 | CAT | 12054464, 1657986
MAR03982 | 2 H2O2 -> 2 H2O + O2 | mitochondria | 1.11.1.6 | CAT | 12054464, 1657986
MAR04767 | bilirubin + bilirubin-bisglucuronoside -> 2 bilirubin-monoglucuronoside | endoplasmic reticulum | 2.4.1.95 | - | -
MAR06608 | hydroxide -> hydroxyl radical | cytosol | - | - | - Closed in the default model.
MAR08409 | 2 H+ + 2 O2- -> H2O2 + O2 | extracellular | 1.15.1.1 | SOD3 | -
MAR08410 | 2 H+ + 2 O2- -> H2O2 + O2 | mitochondria | 1.15.1.1 | SOD2 | -
MAR08413 | 2 H+ + 2 O2- -> H2O2 + O2 | nucleus | 1.15.1.1 | SOD1 | -
MAR08415 | 2 H+ + 2 O2- -> H2O2 + O2 | peroxisome | 1.15.1.1 | SOD1 | -
Catalase | 2 H2O2 -> 2 H2O + O2 | endoplasmic reticulum | - | - | - Closed in the default model.